AGORA2 Helicobacter pylori NQ4216: genome-scale metabolic model of Helicobacter pylori NQ4216 (version 2.01)
AGORA2 reconstructs the metabolism of human-associated microbes: drafts from KBase/ModelSEED refined with the DEMETER pipeline (Heinken et al. 2023, PMID 36658342).

The model has 1229 reactions, 1256 metabolites and 614 genes. Metabolites by compartment: cytoplasm 1048, extracellular 104, periplasm 104.
Reactions are grouped by the subsystem they have in other AGORA2 strains.

Subsystems (reactions, genes):
- Transport, periplasmatic: 199, 0
- Glycerophospholipid metabolism: 149, 34
- Exchange/demand reaction: 118, 106
- Fatty acid synthesis: 99, 6
- Nucleotide interconversion: 52, 29
- Lipopolysaccharide biosynthesis: 31, 20
- Folate metabolism: 25, 22
- Cell wall biosynthesis: 25, 25
- Arginine and proline metabolism: 22, 30
- Glycolysis/gluconeogenesis: 21, 22
- Ubiquinone and other terpenoid-quinone biosynthesis: 19, 8
- Pentose phosphate pathway: 19, 16
- Peptide metabolism: 18, 2
- Valine, leucine, and isoleucine metabolism: 15, 8
- Citric acid cycle: 15, 16
- Glycine, serine, alanine, and threonine metabolism: 15, 18
- NAD metabolism: 15, 13
- Terpenoid backbone biosynthesis: 14, 9
- Methionine and cysteine metabolism: 13, 12
- Lysine metabolism: 12, 16
- Vitamin B6 metabolism: 12, 13
- Tryptophan metabolism: 11, 18
- CoA synthesis: 11, 10
- Purine synthesis: 11, 6
- Miscellaneous: 11, 19
- Xenobiotics metabolism: 11, 9
- Vitamin B2 metabolism: 11, 10
- Purine catabolism: 10, 12
- Vitamin B12 metabolism: 10, 1
- Alanine and aspartate metabolism: 10, 10
- Phenylalanine metabolism: 10, 12
- Flavonoid, isoflavonoid, and polyphenol metabolism: 10, 6
- Fatty acid oxidation: 9, 5
- Pyrimidine synthesis: 9, 11
- Glutathione metabolism: 8, 5
- Pyruvate metabolism: 8, 16
- Aminosugar metabolism: 8, 11
- Biotin metabolism: 8, 8
- Heme synthesis: 8, 8
- Pyrimidine catabolism: 7, 6
- Fructose and mannose metabolism: 7, 8
- Glutamate metabolism: 7, 8
- Thiamine metabolism: 7, 12
- Tyrosine metabolism: 6, 8
- Pentose and glucuronate interconversions: 6, 7
- Respiration: 6, 6
- Propanoate metabolism: 5, 6
- Sulfur metabolism: 5, 7
- Urea cycle: 5, 8
- Nucleotide sugar metabolism: 4, 2
- Phenylpropanoid biosynthesis: 4, 2
- Galactose metabolism: 4, 8
- Cholesterol metabolism: 4, 3
- O-glycan degradation: 4, 1
- Unassigned: 4, 3
- N-glycan degradation: 3, 3
- Bile acid metabolism: 3, 1
- Tetrahydrobiopterin metabolism: 3, 2
- Methane metabolism: 3, 2
- Inositol phosphate metabolism: 3, 4
- ROS detoxification: 3, 7
- Ascorbate and aldarate metabolism: 2, 3
- Zeatin biosynthesis: 2, 2
- Aminobenzoate degradation: 2, 2
- Nucleotide salvage pathway: 2, 3
- Beta-alanine metabolism: 2, 2
- Atrazine degradation: 2, 2
- Oxidative phosphorylation: 2, 3
- Squalene and cholesterol synthesis: 2, 3
- tRNA Charging: 2, 3
- Glyoxylate and dicarboxylate metabolism: 2, 1
- Selenoamino acid metabolism: 2, 2
- Histidine metabolism: 2, 3
- Taurine and hypotaurine metabolism: 2, 4
- Vitamin A metabolism: 2, 4
- Benzoate degradation: 1, 1
- Butanoate metabolism: 1, 2
- Carbon fixation pathways in prokaryotes: 1, 2
- Plant polysaccharide degradation: 1, 1
- Transport, extracellular: 1, 0
- C5-branched dibasic acid metabolism: 1, 1
- Drug metabolism: 1, 0
- Sphingolipid metabolism: 1, 2
- Histone phosphorylation: 1, 2
- Naphthalene degradation: 1, 1
- Cyanoamino acid metabolism: 1, 2
- Starch and sucrose metabolism: 1, 1
- Isoquinoline alkaloid biosynthesis: 1, 1
- Others: 1, 2
- Bile acid synthesis: 1, 3
- Reactions with no subsystem: 1, 0